cis-vaccenate biosynthesis in an organism or community that the file does not name
Subsystem of CreolePotato (oquinterol/GEMs-Phureja-Creole), a genome-scale metabolic model of an organism or community that the file does not name. It holds 3 reactions and 15 genes.
The model file names no subsystems; reactions are grouped by the subsystem or pathway that their identifiers have in BiGG, VMH, KEGG or MetaCyc, so a group may be only a fragment of its pathway.

1. (Z)-hexadec-11-enoyl-[acyl-carrier protein]:malonyl-[acyl-carrier protein] C-acyltransferase (decarboxylating) (rxn17469_d0), EC 2.3.1.179
   Malonyl-acyl-carrierprotein- + O-(S-9Z-hexadecenoylpantetheine-4'-phosphoryl)-L-serine residue ⇌ CO2 + ACP + 3-oxo-cis-vaccenoyl-ACPs  (d0)
   Genes: g115972.t1 or g115973.t1 or g116712.t1 or g116718.t1 or KAS1 [g122081.t1] or KAS1 [g125043.t1] or KAS1 [g138627.t1] or g204239.t1 or KAS1 [g31841.t1] or g47796.t1

2. RXN-9555 (rxn28487_d0), EC 3.1.2.14
   H2O + Cis-vaccenoyl-ACPs ⇌ H+ + ACP + (11Z)-octadec-11-enoate  (d0)
   Genes: g102016.t1 or FATB [g202617.t1] or FATB [g204034.t1] or g44812.t1 or g69672.t1 or g70141.t1

3. 1.3.1.9-RXN (rxn37651_d0)
   NAD + Cis-vaccenoyl-ACPs ⇌ NADH + H+ + a ( 2-trans-11-cis)-octadeca-2,11-dienoyl-[acyl-carrier protein]  (d0)
   Genes: g1052.t1 or g174673.t1 or g247.t1